One carbon pool by folate in Clostridium sp. AT4
Subsystem of 1720194.0 (lanl/friendlyNets), a genome-scale metabolic model of Clostridium sp. AT4. It holds 10 reactions and 10 genes.
The model file names no subsystems; reactions are grouped by the subsystem or pathway that their identifiers have in BiGG, VMH, KEGG or MetaCyc, so a group may be only a fragment of its pathway.

- NADP + 5-Methyltetrahydrofolate <=> NADPH + 5-10-Methylenetetrahydrofolate + H+ in the cytosol. 5-methyltetrahydrofolate:NADP+ oxidoreductase (EC 1.5.1.20), encoded by WP_066549193.1.
- NADP + 5-10-Methylenetetrahydrofolate <=> 5-10-Methenyltetrahydrofolate + NADPH in the cytosol. 5,10-methylenetetrahydrofolate:NADP+ oxidoreductase (EC 1.5.1.5), encoded by WP_179297072.1.
- H2O + 5-10-Methenyltetrahydrofolate <=> H+ + 10-Formyltetrahydrofolate in the cytosol. 5,10-Methenyltetrahydrofolate 5-hydrolase(decyclizing) (EC 3.5.4.9), encoded by WP_179297072.1.
- NH3 + 5-10-Methenyltetrahydrofolate => 5-Formiminotetrahydrofolate + 2 H+ in the cytosol. 5-Formiminotetrahydrofolate ammonia-lyase (cyclizing) (EC 4.3.1.4), encoded by WP_066544082.1.
- N-Formyl-GAR + 2 H+ + Tetrahydrofolate <=> GAR + H2O + 5-10-Methenyltetrahydrofolate in the cytosol. rxn03005 (EC 2.1.2.2), encoded by WP_066549827.1.
- H2O + 5-10-Methenyltetrahydrofolate <=> H+ + 5-Formyltetrahydrofolate in the cytosol. S-Aminomethyldihydrolipoylprotein:(6S)-tetrahydrofolate aminomethyltransferase (ammonia-forming) (EC 2.1.2.10), encoded by WP_066544512.1.
- 5-Formyltetrahydrofolate + ATP => ADP + Phosphate + 5-10-Methenyltetrahydrofolate in the cytosol. 5-Formyltetrahydrofolate cyclo-ligase (ADP-forming) (EC 6.3.3.2), encoded by WP_066546414.1.
- ATP + Formate + Tetrahydrofolate => ADP + Phosphate + 10-Formyltetrahydrofolate in the cytosol. Formate:tetrahydrofolate ligase (ADP-forming) (EC 6.3.4.3), encoded by WP_066547906.1.
- NADP + Tetrahydrofolate <=> NADPH + H+ + Dihydrofolate in the cytosol. 5,6,7,8-Tetrahydrofolate:NADP+ oxidoreductase (EC 1.5.1.3), encoded by WP_066545249.1 or WP_066544453.1 or WP_002322211.1.
- Dihydrofolate + NADP <=> Folate + NADPH + H+ in the cytosol. Dihydrofolate:NADP+ oxidoreductase (EC 1.5.1.3), encoded by WP_066545249.1 or WP_066544453.1 or WP_002322211.1.